TorientalisShintoku (maureencarey/paradigm): Reactions with no subsystem (part 1 of 2)
Organism: an organism or community that the file does not name
170 reactions and 50 genes.

1. Glutaredoxin reductase, EC 1.8.4.2
   Glutaredoxin (oxidized) + 2 Reduced glutathione -> Glutaredoxin (reduced) + Oxidized glutathione  (cytosol)
   Genes: TOT_020000179-t26_1-p1 or TOT_040000976-t26_1-p1

2. 4-Methyl-2-oxopentanoate:lipoamide oxidoreductase(decarboxylating and acceptor-2-methylpropanoylating), EC 1.2.4.4
   4-Methyl-2-oxopentanoate + H+ + Lipoamide -> S-(3-Methylbutanoyl)-dihydrolipoamide + CO2  (cytosol)
   Genes: TOT_010001324-t26_1-p1

3. Dihydrolipoyllysine-residue (2-methylpropanoyl)transferase, Isovaleryl-CoA forming
   S-(3-Methylbutanoyl)-dihydrolipoamide + Coenzyme A -> Dihydrolipoamide + Isovaleryl-CoA  (cytosol)
   Genes: TOT_040000458-t26_1-p1

4. Flavodoxin reductase (NADPH), EC 1.19.1.1
   Flavodoxin (oxidized) - obsolete + H+ + Nicotinamide adenine dinucleotide phosphate - reduced -> Flavodoxin (reduced) - obsolete + Nicotinamide adenine dinucleotide phosphate  (cytosol)
   Genes: TOT_020000928-t26_1-p1

5. DsbD reductase
   Fused thiol:disulfide interchange protein (oxidized) + Reduced thioredoxin -> Fused thiol:disulfide interchange protein (reduced) + Oxidized thioredoxin  (cytosol)
   Genes: TOT_030000432-t26_1-p1

6. Inorganic pyrophosphatase
   H2O + Diphosphate -> 2 Phosphate  (cytosol)
   Genes: TOT_020000042-t26_1-p1

7. NADH dehydrogenase  mitochondrial
   H+ + Nicotinamide adenine dinucleotide - reduced + Ubiquinone 6 -> Nicotinamide adenine dinucleotide + Ubiquinol 6  (cytosol)
   Genes: TOT_030000331-t26_1-p1

8. Heme c ligase (mitochondria)
   Apocytochrome c + Protoheme C34H30FeN4O4 -> Cytochrome c  (cytosol)
   Genes: TOT_020000776-t26_1-p1

9. Succinate dehydrogenase  ubiquinone 6   mitochondrial
   Ubiquinone 6 + Succinate -> Fumarate + Ubiquinol 6  (cytosol)
   Genes: TOT_010000196-t26_1-p1 and TOT_030000615-t26_1-p1

10. Succinate dehydrogenase  ubiquinone 6   mitochondrial
   Flavin adenine dinucleotide reduced + Ubiquinone 6 -> Flavin adenine dinucleotide oxidized + Ubiquinol 6  (cytosol)
   Genes: TOT_010000196-t26_1-p1 and TOT_030000615-t26_1-p1

11. NADH dehydrogenase  cytosolicmitochondrial
   H+ + Nicotinamide adenine dinucleotide - reduced + Ubiquinone 6 -> Nicotinamide adenine dinucleotide + Ubiquinol 6  (cytosol)
   Genes: TOT_030000331-t26_1-p1

12. Farnesyl pyrophosphate synthase, chloroplast
   Geranyl diphosphate + Isopentenyl diphosphate -> Farnesyl diphosphate + H+ + Diphosphate  (cytosol)
   Genes: TOT_030000025-t26_1-p1

13. 4-hydroxy-3-methylbut-2-en-1-yl diphosphate synthase
   2-C-methyl-D-erythritol 2,4-cyclodiphosphate + Protein dithiol -> 1-hydroxy-2-methyl-2-(E)-butenyl 4-diphosphate + H2O + H+ + Protein disulfide  (cytosol)
   Genes: TOT_020000653-t26_1-p1

14. Glycine cleavage complex  lipoamide   mitochondrial
   Glycine + H+ + Lipoamide -> S aminomethyldihydrolipoamide + CO2  (cytosol)
   Genes: TOT_030000617-t26_1-p1

15. Trans-2-enoyl-CoA reductase (NADPH) (C6:0)
   H+ + Trans-Hex-2-enoyl-CoA + Nicotinamide adenine dinucleotide phosphate - reduced -> Hexanoyl-CoA (n-C6:0CoA) + Nicotinamide adenine dinucleotide phosphate  (cytosol)
   Genes: TOT_030000211-t26_1-p1

16. Trans-2-enoyl-CoA reductase (NADPH) (C10:0)
   Trans-Dec-2-enoyl-CoA + H+ + Nicotinamide adenine dinucleotide phosphate - reduced -> Decanoyl-CoA (n-C10:0CoA) + Nicotinamide adenine dinucleotide phosphate  (cytosol)
   Genes: TOT_030000211-t26_1-p1

17. Trans-2-enoyl-CoA reductase (NADPH) (C14:0)
   H+ + Nicotinamide adenine dinucleotide phosphate - reduced + Trans-Tetradec-2-enoyl-CoA -> Nicotinamide adenine dinucleotide phosphate + Tetradecanoyl-CoA (n-C14:0CoA)  (cytosol)
   Genes: TOT_030000211-t26_1-p1

18. Phosphoglycerate kinase, chloroplast
   3-Phospho-D-glyceroyl phosphate + ADP -> 3-Phospho-D-glycerate + ATP  (cytosol)
   Genes: TOT_010000914-t26_1-p1

19. Amine oxidase, glyoxysomal
   Aminoacetone + H2O + H+ + O2 -> Hydrogen peroxide + Methylglyoxal + Ammonium  (cytosol)
   Genes: TOT_010000622-t26_1-p1

20. Deoxyhypusine synthase  cytosolicmitochondrial
   H2O + Ubiquinone 6 + Spermidine -> 1 3 Diaminopropane + 4-Aminobutanal + Ubiquinol 6  (cytosol)
   Genes: TOT_020000038-t26_1-p1

21. Cardiolipin synthase (periplasmic, n-C14:1)
   2 Phosphatidylglycerol (ditetradec-7-enoyl, n-C14:1) -> Cardiolipin (tetratetradec-7-enoyl, n-C14:1) + Glycerol  (extracellular space)
   Genes: TOT_040000524-t26_1-p1

22. Trans-2-enoyl-CoA reductase (NADPH) (C8:0)
   H+ + Nicotinamide adenine dinucleotide phosphate - reduced + Trans-Oct-2-enoyl-CoA -> Nicotinamide adenine dinucleotide phosphate + Octanoyl-CoA (n-C8:0CoA)  (cytosol)
   Genes: TOT_030000211-t26_1-p1

23. Trans-2-enoyl-CoA reductase (NADPH) (C12:0)
   Trans-Dodec-2-enoyl-CoA + H+ + Nicotinamide adenine dinucleotide phosphate - reduced -> Dodecanoyl-CoA (n-C12:0CoA) + Nicotinamide adenine dinucleotide phosphate  (cytosol)
   Genes: TOT_030000211-t26_1-p1

24. Methionine adenosyltransferase, mitochondria
   ATP + H2O + L-Methionine -> S-Adenosyl-L-methionine + H+ + Phosphate + Diphosphate  (cytosol)
   Genes: TOT_040000049-t26_1-p1

25. 2 hexaprenyl 3 methyl 5 hydroxy 6 methoxy 1 4 benzoquinone methyltransferase  mitochondrial
   2 hexaprenyl 3 methyl 5 hydroxy 6 methoxy 1 4 benzoquinone + S-Adenosyl-L-methionine -> S-Adenosyl-L-homocysteine + H+ + Ubiquinone 6  (cytosol)
   Genes: TOT_020001032-t26_1-p1

26. 2 hexaprenyl 6 methoxy 1 4 benzoquinone methyltransferase  mitochondrial
   2 Hexaprenyl 6 methoxy 1 4 benzoquinone + S-Adenosyl-L-methionine -> 2 hexaprenyl 3 methyl 6 methoxy 1 4 benzoquinone + S-Adenosyl-L-homocysteine + H+  (cytosol)
   Genes: TOT_020001032-t26_1-p1

27. 2 hexaprenyl 3 methyl 6 methoxy 1 4 benzoquinone monooxygenase  mitochondrial
   2 hexaprenyl 3 methyl 6 methoxy 1 4 benzoquinone + 0.5 O2 -> 2 hexaprenyl 3 methyl 5 hydroxy 6 methoxy 1 4 benzoquinone  (cytosol)
   Genes: TOT_020001032-t26_1-p1

28. S adenosyl L methionine3 hexaprenyl 4 5 dihydroxylate O methyltransferase  mitochondrial
   3 Hexaprenyl 4 5 dihydroxybenzoate + S-Adenosyl-L-methionine -> 3 Hexaprenyl 4 hydroxy 5 methoxybenzoate + S-Adenosyl-L-homocysteine + H+  (cytosol)
   Genes: TOT_020001032-t26_1-p1

29. DMQMT6m
   2-Octaprenyl-3-methyl-5-hydroxy-6-methoxy-1,4-benzoquinol (5 repeating units) + S-Adenosyl-L-methionine -> S-Adenosyl-L-homocysteine + H+ + Ubiquinol 6  (cytosol)
   Genes: TOT_020001032-t26_1-p1

30. OHPHM6n
   2-Octaprenyl-6-hydroxyphenol (5 repeating units) + S-Adenosyl-L-methionine -> 2-Octaprenyl-6-methoxyphenol (5 repeating units) + S-Adenosyl-L-homocysteine + H+  (cytosol)
   Genes: TOT_040000440-t26_1-p1

31. Succinyl-CoA ligase (ADP-forming)
   ATP + Coenzyme A + H+ + Succinate -> ADP + Phosphate + Succinyl-CoA  (cytosol)
   Genes: TOT_010000670-t26_1-p1 and TOT_040000930-t26_1-p1

32. Itaconate  CoA ligase  ADP forming   mitochondrial
   ATP + Coenzyme A + Itaconate -> ADP + Itaconyl CoA + Phosphate  (cytosol)
   Genes: TOT_010000670-t26_1-p1

33. Inorganic diphosphatase
   H2O + Diphosphate -> 2 Phosphate  (cytosol)
   Genes: TOT_020000042-t26_1-p1

34. Phosphofructokinase
   ATP + Beta-D-Fructose 6-phosphate -> ADP + Beta-D-Fructose 1,6-bisphosphate + H+  (cytosol)
   Genes: TOT_020000567-t26_1-p1

35. Fructose-bisphosphate aldolase, flagellar
   Beta-D-Fructose 1,6-bisphosphate -> Dihydroxyacetone phosphate + Glyceraldehyde 3-phosphate  (cytosol)
   Genes: TOT_010000093-t26_1-p1

36. Glycerol-3-phosphate oxidase
   Dihydroxyacetone phosphate + Hydrogen peroxide -> Glycerol 3-phosphate + O2  (cytosol)
   Genes: TOT_030000139-t26_1-p1

37. Sedoheptulose 1,7-bisphosphate D-glyceraldehyde-3-phosphate-lyase
   Dihydroxyacetone phosphate + D-Erythrose 4-phosphate -> Sedoheptulose 1,7-bisphosphate  (cytosol)
   Genes: TOT_010000093-t26_1-p1

38. Fructose-bisphosphate aldolase, mitochondria
   Beta-D-Fructose 1,6-bisphosphate -> Dihydroxyacetone phosphate + Glyceraldehyde 3-phosphate  (cytosol)
   Genes: TOT_010000093-t26_1-p1

39. Fructose-bisphosphate aldolase
   Beta-D-Fructose 1,6-bisphosphate -> Dihydroxyacetone phosphate + Glyceraldehyde 3-phosphate  (cytosol)
   Genes: TOT_010000093-t26_1-p1

40. Pyruvate dehydrogenase (lipoamide), chloroplast irreversible
   2-(alpha-Hydroxyethyl)thiamine diphosphate + Lipoamide -> S-Acetyldihydrolipoamide + Thiamine diphosphate  (cytosol)
   Genes: TOT_010001324-t26_1-p1

41. 3-methyl-2-oxobutanoate dehydrogenase, 4-Methyl-2-oxopentanoate transforming
   4-Methyl-2-oxopentanoate + H+ + Thiamine diphosphate -> 3-Methyl-1-hydroxybutyl-ThPP + CO2  (cytosol)
   Genes: TOT_010001324-t26_1-p1 and TOT_040000205-t26_1-p1

42. 3-methyl-2-oxobutanoate dehydrogenase, 3-Methyl-1-hydroxybutyl-ThPP transforming
   3-Methyl-1-hydroxybutyl-ThPP + Lipoamide -> S-(3-Methylbutanoyl)-dihydrolipoamide + Thiamine diphosphate  (cytosol)
   Genes: TOT_010001324-t26_1-p1 and TOT_040000205-t26_1-p1

43. 3-methyl-2-oxobutanoate dehydrogenase
   3-Methyl-2-oxobutanoate + H+ + Thiamine diphosphate -> 2-Methyl-1-hydroxypropyl-ThPP + CO2  (cytosol)
   Genes: TOT_010001324-t26_1-p1 and TOT_040000205-t26_1-p1

44. 3-methyl-2-oxobutanoate dehydrogenase, 2-Methyl-1-hydroxypropyl-ThPP transforming
   2-Methyl-1-hydroxypropyl-ThPP + Lipoamide -> S-(2-Methylpropanoyl)-dihydrolipoamide + Thiamine diphosphate  (cytosol)
   Genes: TOT_010001324-t26_1-p1 and TOT_040000205-t26_1-p1

45. Dihydrolipoyllysine-residue (2-methylpropanoyl)transferase, Isobutyryl-CoA forming
   S-(2-Methylpropanoyl)-dihydrolipoamide + Coenzyme A -> Dihydrolipoamide + Isobutyryl-CoA  (cytosol)
   Genes: TOT_040000458-t26_1-p1

46. 3-methyl-2-oxobutanoate dehydrogenase, 3-Methyl-2-oxopentanoate transforming
   (S)-3-Methyl-2-oxopentanoate + H+ + Thiamine diphosphate -> 2-Methyl-1-hydroxybutyl-ThPP + CO2  (cytosol)
   Genes: TOT_010001324-t26_1-p1 and TOT_040000205-t26_1-p1

47. 3-methyl-2-oxobutanoate dehydrogenase, 2-Methyl-1-hydroxybutyl-ThPP transforming
   2-Methyl-1-hydroxybutyl-ThPP + Lipoamide -> S-(2-Methylbutanoyl)-dihydrolipoamide + Thiamine diphosphate  (cytosol)
   Genes: TOT_010001324-t26_1-p1 and TOT_040000205-t26_1-p1

48. Dihydrolipoyllysine-residue (2-methylpropanoyl)transferase, 2-Methylbutanoyl-CoA forming
   S-(2-Methylbutanoyl)-dihydrolipoamide + Coenzyme A -> 2-Methylbutanoyl-CoA + Dihydrolipoamide  (cytosol)
   Genes: TOT_040000458-t26_1-p1

49. Rhodopsin retinyltransferase (spontaneous)
   2 H+ + 11-cis-Retinal -> H2O + Rhodopsin  (cytosol)
   Genes: TOT_020001098-t26_1-p1

50. Rhodopsin photoisomerase (spontaneous, light-requiring)
   1.6 Photon (451 to 526 nm, blue/green) + Rhodopsin -> Bathorhodopsin  (cytosol)
   Genes: TOT_020001098-t26_1-p1

51. Bathorhodopsin isomerase (spontaneous)
   Bathorhodopsin -> Lumirhodopsin  (cytosol)
   Genes: TOT_020001098-t26_1-p1

52. Lumirhodopsin isomerase (spontaneous)
   Lumirhodopsin -> Metarhodopsin  (cytosol)
   Genes: TOT_020001098-t26_1-p1

53. Metarhodopsin hydrolase (spontaneous)
   H2O + Metarhodopsin -> 2 H+ + All-trans-Retinal  (cytosol)
   Genes: TOT_020001098-t26_1-p1

54. Trans-2-enoyl-CoA reductase (NADPH) (C16:0)
   H+ + Trans-Hexadec-2-enoyl-CoA + Nicotinamide adenine dinucleotide phosphate - reduced -> Nicotinamide adenine dinucleotide phosphate + Palmitoyl-CoA (n-C16:0CoA)  (cytosol)
   Genes: TOT_030000211-t26_1-p1

55. Heme c ligase (chloroplast)
   Apocytochrome c + Protoheme C34H30FeN4O4 -> Cytochrome c  (cytosol)
   Genes: TOT_020000776-t26_1-p1

56. Phosphoethanolamine lipid IVa transport via vector periplasm to extracellular
   Periplasmic lipid A binding protein + 1' Phosphoethanolamin lipidIVa -> 1' Phosphoethanolamin lipidIVa  (extracellular space)
   Genes: TOT_010000104-t26_1-p1

57. 2 Hexaprenyl 6 methoxyphenol monooxygenase  mitochondrial
   2 Hexaprenyl 6 methoxyphenol + O2 -> 2 Hexaprenyl 6 methoxy 1 4 benzoquinone + H2O  (cytosol)
   Genes: TOT_020001032-t26_1-p1

58. Cytochrome c oxidase, synechocystis (2 protons)
   2 Ferrocytochrome c6 + 0.5 O2 -> 2 Ferricytochrome c6 + H2O + 2 H+  (cytosol)
   Genes: TOT_060000001-t26_1-p1

59. Hydroxybenzoate octaprenyltransferase  mitochondrial
   4-Hydroxybenzoate + All trans Hexaprenyl diphosphate -> 3 Hexaprenyl 4 hydroxybenzoate + Diphosphate  (cytosol)
   Genes: TOT_030000075-t26_1-p1

60. ATP:GDP phosphotransferase, mitochondria
   ATP + GDP + H+ -> ADP + GTP  (cytosol)
   Genes: TOT_020000413-t26_1-p1

61. Succinyl-CoA ligase (GDP-forming)
   Coenzyme A + GTP + Succinate -> GDP + Phosphate + Succinyl-CoA  (cytosol)
   Genes: TOT_010000670-t26_1-p1 and TOT_040000930-t26_1-p1

62. Heme O monooxygenase  mitochondrial
   Heme O C49H56FeN4O5 + Nicotinamide adenine dinucleotide - reduced + O2 -> H2O + Heme A C49H55FeN4O6 + Nicotinamide adenine dinucleotide  (cytosol)
   Genes: TOT_010000160-t26_1-p1 and TOT_020000888-t26_1-p1 and TOT_030000234-t26_1-p1

63. 2-oxoglutarate dehydrogenase E2 component
   Coenzyme A + H+ + S Succinyldihydrolipoamide -> Dihydrolipoamide + Succinyl-CoA  (cytosol)
   Genes: TOT_010000241-t26_1-p1

64. Dihydroorotase
   N-Carbamoyl-L-aspartate -> (S)-Dihydroorotate + H2O + H+  (cytosol)
   Genes: TOT_040000058-t26_1-p1

65. Dihydroorotate oxidase, mitochondria
   (S)-Dihydroorotate + H+ + O2 -> Hydrogen peroxide + Orotate  (cytosol)
   Genes: TOT_020000157-t26_1-p1

66. Chlorophyllide a transport via ABC system, thylakoid lumen
   ATP + H2O -> ADP + Chlorophyllide a + H+ + Phosphate  (cytosol)
   Genes: TOT_030000644-t26_1-p1

67. Chlorophyllide a transport via ABC system, thylakoid lumen
   ATP + Chlorophyllide a + H2O -> ADP + H+ + Phosphate  (cytosol)
   Genes: TOT_030000644-t26_1-p1

68. protein aggregate reaction for biomass
   0.1364 L-Alanyl-tRNA(Ala) + 0.1349 L-Arginyl-tRNA(Arg) + 0.6245 L-Asparaginyl-tRNA(Asn) + 0.2994 L-Aspartyl-tRNA(Asp) + 0.0674 L-Cysteinyl-tRNA(Cys) + 0.1 N Formylmethionyl tRNA + 0.1353 L-Glutaminyl-tRNA(Gln) + 0.3505 L-Glutamyl-tRNA(Glu) + 0.1827 Glycyl-tRNA(Gly) + 0.1063 L-Histidyl-tRNA(His) + 0.3566 L-Isoleucyl-tRNA(Ile) + 0.3405 L-Leucyl-tRNA(Leu) + 0.5124 L-Lysine-tRNA (Lys) + 0.1019 L-Methionyl-tRNA (Met) + 0.1823 L-Phenylalanyl-tRNA(Phe) + 0.1085 L-Prolyl-tRNA(Pro) + 0.3055 L-Seryl-tRNA(Ser) + 0.2045 L-Threonyl-tRNA(Thr) + 0.02095 L-Tryptophanyl-tRNA(Trp) + 0.1379 L-Tyrosyl-tRNA(Tyr) + 0.203 L-Valyl-tRNA(Val) -> protein  (cytosol)

69. dgl_prod5
   1 2 Diacyl sn glycerol dihexadecanoyl n C160 -> diacyl - phosphatidylglycerol (total)  (cytosol)

70. lipid aggregate reaction for biomass
   0.2 acyl - phosphatidylglycerol (total) + 4 diacyl - phosphatidylglycerol (total) + 35 Phosphatidylcholine (total) + 18 Phosphatidylethanolamine (total) + 1.5 Phosphatidylglycerol (total) + 4.25 Phosphatidylinositol (total) + 0.519 holesterol + 14 Sphingomyelin (generic) + 1.5 triacylglycerols (total) -> lipid  (cytosol)

71. dgl_prod2
   1 2 Diacyl sn glycerol didodecanoyl n C120 -> diacyl - phosphatidylglycerol (total)  (cytosol)

72. dgl_prod8
   1 2 Diacyl sn glycerol dioctadec 11 enoyl n C181 -> diacyl - phosphatidylglycerol (total)  (cytosol)

73. dgl_prod3
   1 2 Diacyl sn glycerol ditetradecanoyl n C140 -> diacyl - phosphatidylglycerol (total)  (cytosol)

74. dgl_prod6
   1 2 Diacyl sn glycerol dihexadec 9 enoyl n C161 -> diacyl - phosphatidylglycerol (total)  (cytosol)

75. dgl_prod4
   1 2 Diacyl sn glycerol ditetradec 7 enoyl n C141 -> diacyl - phosphatidylglycerol (total)  (cytosol)

76. dgl_prod7
   1 2 Diacyl sn glycerol dioctadecanoyl n C180 -> diacyl - phosphatidylglycerol (total)  (cytosol)

77. dgl_prod1
   diacylglycerols (total) -> diacyl - phosphatidylglycerol (total)  (cytosol)

78. D lactate dehydrogenase  mitochondrial
   2 Ferricytochrome c + D-Lactate -> 2 Ferrocytochrome c C42H53FeN8O6S2 + Pyruvate  (cytosol)
   Genes: TOT_020000390-t26_1-p1

79. Cytochrome c oxidase  mitochondrial
   4 Ferrocytochrome c C42H53FeN8O6S2 + 6 H+ + O2 -> 4 Ferricytochrome c + 2 H2O  (cytosol)
   Genes: (TOT_010000664-t26_1-p1 and TOT_020000390-t26_1-p1 and TOT_060000001-t26_1-p1) or (TOT_010000664-t26_1-p1 and TOT_060000001-t26_1-p1)

80. Ubiquinol 6 cytochrome c reductase
   2 Ferricytochrome c + 1.5 H+ + Ubiquinol 6 -> 2 Ferrocytochrome c C42H53FeN8O6S2 + Ubiquinone 6  (cytosol)
   Genes: (TOT_020000390-t26_1-p1 and TOT_040000027-t26_1-p1 and TOT_040000572-t26_1-p1) or (TOT_040000027-t26_1-p1 and TOT_040000572-t26_1-p1)

81. Cytochrome c oxidase Complex IV
   4 Ferrocytochrome c C42H53FeN8O6S2 + 8 H+ + O2 -> 4 Ferricytochrome c + 2 H2O  (cytosol)
   Genes: (TOT_010000085-t26_1-p1 and TOT_010000664-t26_1-p1 and TOT_020000390-t26_1-p1) or (TOT_010000085-t26_1-p1 and TOT_010000664-t26_1-p1 and TOT_040000572-t26_1-p1)

82. D lactate dehydrogenase  cytosolicmitochondrial
   2 Ferricytochrome c + D-Lactate -> 2 Ferrocytochrome c C42H53FeN8O6S2 + Pyruvate  (cytosol)
   Genes: TOT_020000390-t26_1-p1

83. Cytochrome c peroxidase  mitochondrial
   2 Ferrocytochrome c C42H53FeN8O6S2 + Hydrogen peroxide -> 2 Ferricytochrome c + 2 H2O  (cytosol)
   Genes: TOT_020000390-t26_1-p1 or TOT_040000572-t26_1-p1

84. Ubiquinol-cytochrome c oxidoreductase Complex III
   2 Ferricytochrome c + 2 H+ + Ubiquinol-8 -> 2 Ferrocytochrome c C42H53FeN8O6S2 + Ubiquinone-8  (cytosol)
   Genes: (TOT_020000390-t26_1-p1 and TOT_040000027-t26_1-p1) or (TOT_040000027-t26_1-p1 and TOT_040000572-t26_1-p1)

85. D-lactate dehydrogenase (cytochrome)
   2 Ferricytochrome c + D-Lactate -> 2 Ferrocytochrome c C42H53FeN8O6S2 + 2 H+ + Pyruvate  (cytosol)
   Genes: TOT_020000390-t26_1-p1 or TOT_040000572-t26_1-p1

86. Pyruvate synthase
   Coenzyme A + 2 Oxidized ferredoxin + 3 H+ + Pyruvate -> Acetyl-CoA + CO2 + 2 Reduced ferredoxin  (cytosol)
   Genes: TOT_040000881-t26_1-p1

87. Ammonia:ferredoxin oxidoreductase
   6 Reduced ferredoxin + Nitrite -> 6 Oxidized ferredoxin + 2 H2O + 4 H+ + Ammonium  (cytosol)
   Genes: TOT_040000881-t26_1-p1

88. Omega-6 desaturase (18:2(9Z,12Z)/16:2(7Z,10Z)) (DGDG)
   Digalactosyldiacylglycerol (1-(9Z,12Z)-octadecadienoyl,2-(7Z)-hexadecenoyl, 18:2(9Z,12Z)/16:1(7Z)) + Oxidized ferredoxin + 4 Nicotinamide adenine dinucleotide phosphate - reduced + O2 -> Digalactosyldiacylglycerol (1-(9Z,12Z)-octadecadienoyl,2-(7Z,10Z)-hexadecadienoyl, 18:2(9Z,12Z)/16:2(7Z,10Z)) + Reduced ferredoxin + 2 H2O + 4 Nicotinamide adenine dinucleotide phosphate  (cytosol)
   Genes: TOT_040000881-t26_1-p1

89. Omega-3 desaturase (18:3(9Z,12Z,15Z)/16:2(7Z,10Z)) (DGDG)
   Digalactosyldiacylglycerol (1-(9Z,12Z)-octadecadienoyl,2-(7Z,10Z)-hexadecadienoyl, 18:2(9Z,12Z)/16:2(7Z,10Z)) + Oxidized ferredoxin + 4 Nicotinamide adenine dinucleotide phosphate - reduced + O2 -> Digalactosyldiacylglycerol (1-(9Z,12Z,15Z)-octadecatrienoyl,2-(7Z,10Z)-hexadecadienoyl, 18:3(9Z,12Z,15Z)/16:2(7Z,10Z)) + Reduced ferredoxin + 2 H2O + 4 Nicotinamide adenine dinucleotide phosphate  (cytosol)
   Genes: TOT_040000881-t26_1-p1

90. Omega-3 desaturase (18:3(9Z,12Z,15Z)/16:3(7Z,10Z,13Z)) (DGDG)
   Digalactosyldiacylglycerol (1-(9Z,12Z,15Z)-octadecatrienoyl,2-(7Z,10Z)-hexadecadienoyl, 18:3(9Z,12Z,15Z)/16:2(7Z,10Z)) + Oxidized ferredoxin + 4 Nicotinamide adenine dinucleotide phosphate - reduced + O2 -> Digalactosyldiacylglycerol (1-(9Z,12Z,15Z)-octadecatrienoyl,2-(7Z,10Z,13Z)-hexadecatrienoyl, 18:3(9Z,12Z,15Z)/16:3(7Z,10Z,13Z)) + Reduced ferredoxin + 2 H2O + 4 Nicotinamide adenine dinucleotide phosphate  (cytosol)
   Genes: TOT_040000881-t26_1-p1

91. Omega-3 desaturase (18:3(9Z,12Z,15Z)/16:4(4Z,7Z,10Z,13Z)) (DGDG)
   Digalactosyldiacylglycerol (1-(9Z,12Z,15Z)-octadecatrienoyl,2-(7Z,10Z,13Z)-hexadecatrienoyl, 18:3(9Z,12Z,15Z)/16:3(7Z,10Z,13Z)) + Oxidized ferredoxin + 4 Nicotinamide adenine dinucleotide phosphate - reduced + O2 -> Digalactosyldiacylglycerol (1-(9Z,12Z,15Z)-octadecatrienoyl,2-(4Z,7Z,10Z,13Z)-hexadecatetraenoyl, 18:3(9Z,12Z,15Z)/16:4(4Z,7Z,10Z,13Z)) + Reduced ferredoxin + 2 H2O + 4 Nicotinamide adenine dinucleotide phosphate  (cytosol)
   Genes: TOT_040000881-t26_1-p1

92. Cyclic Electron Flow
   Reduced ferredoxin + 2 Plastocyanin(Cu2+) -> Oxidized ferredoxin + 4 H+ + 2 Plastocyanin(Cu+)  (cytosol)
   Genes: TOT_040000881-t26_1-p1

93. Phosphatidylglycerol palmitate-delta3t-desaturase (18:1(9Z)/16:1(3E))
   Oxidized ferredoxin + 4 Nicotinamide adenine dinucleotide phosphate - reduced + O2 + Phosphatidylglycerol (1-(9Z)-octadecenoyl,2-hexadecanoyl, 18:1(9Z)/16:0) -> Reduced ferredoxin + 2 H2O + 4 Nicotinamide adenine dinucleotide phosphate + Phosphatidylglycerol (1-(9Z)-octadecenoyl,2-(3E)-hexadecenoyl, 18:1(9Z)/16:1(3E))  (cytosol)
   Genes: TOT_040000881-t26_1-p1

94. Beta-carotene ketolase
   Beta-Carotene + Reduced ferredoxin + O2 -> Echinenone + Oxidized ferredoxin + H2O + 2 H+  (cytosol)
   Genes: TOT_040000881-t26_1-p1

95. Phosphatidylglycerol palmitate-delta3t-desaturase (18:2(9Z,12Z)/16:1(3E))
   Oxidized ferredoxin + 4 Nicotinamide adenine dinucleotide phosphate - reduced + O2 + Phosphatidylglycerol (1-(9Z,12Z)-octadecadienoyl,2-hexadecanoyl, 18:2(9Z,12Z)/16:0) -> Reduced ferredoxin + 2 H2O + 4 Nicotinamide adenine dinucleotide phosphate + Phosphatidylglycerol (1-(9Z,12Z)-octadecadienoyl,2-(3E)-hexadecenoyl, 18:2(9Z,12Z)/16:1(3E))  (cytosol)
   Genes: TOT_040000881-t26_1-p1

96. Glutamate synthase (ferrodoxin dependent)
   2-Oxoglutarate + 2 Reduced ferredoxin + L-Glutamine -> 2 Oxidized ferredoxin + 2 L-Glutamate + 2 H+  (cytosol)
   Genes: TOT_040000881-t26_1-p1

97. Omega-3 desaturase (18:3(9Z,12Z,15Z)/16:0) (PG)
   Oxidized ferredoxin + 4 Nicotinamide adenine dinucleotide phosphate - reduced + O2 + Phosphatidylglycerol (1-(9Z,12Z)-octadecadienoyl,2-hexadecanoyl, 18:2(9Z,12Z)/16:0) -> Reduced ferredoxin + 2 H2O + 4 Nicotinamide adenine dinucleotide phosphate + Phosphatidylglycerol (1-(9Z,12Z,15Z)-octadecatrienoyl,2-hexadecanoyl, 18:3(9Z,12Z,15Z)/16:0)  (cytosol)
   Genes: TOT_040000881-t26_1-p1

98. Phosphatidylglycerol palmitate-delta3t-desaturase (18:3(9Z,12Z,15Z)/16:1(3E))
   Oxidized ferredoxin + 4 Nicotinamide adenine dinucleotide phosphate - reduced + O2 + Phosphatidylglycerol (1-(9Z,12Z,15Z)-octadecatrienoyl,2-hexadecanoyl, 18:3(9Z,12Z,15Z)/16:0) -> Reduced ferredoxin + 2 H2O + 4 Nicotinamide adenine dinucleotide phosphate + Phosphatidylglycerol (1-(9Z,12Z,15Z)-octadecatrienoyl,2-(3E)-hexadecenoyl, 18:3(9Z,12Z,15Z)/16:1(3E))  (cytosol)
   Genes: TOT_040000881-t26_1-p1

99. Omega-6 desaturase (18:2(9Z,12Z)/16:0) (PG)
   Oxidized ferredoxin + 4 Nicotinamide adenine dinucleotide phosphate - reduced + O2 + Phosphatidylglycerol (1-(9Z)-octadecenoyl,2-hexadecanoyl, 18:1(9Z)/16:0) -> Reduced ferredoxin + 2 H2O + 4 Nicotinamide adenine dinucleotide phosphate + Phosphatidylglycerol (1-(9Z,12Z)-octadecadienoyl,2-hexadecanoyl, 18:2(9Z,12Z)/16:0)  (cytosol)
   Genes: TOT_040000881-t26_1-p1

100. Glycolate dehydrogenase
   Oxidized ferredoxin + Glycolate -> Reduced ferredoxin + Glyoxylate  (cytosol)
   Genes: TOT_010000160-t26_1-p1

101. Digalatcosyldiacylglycerol 16-carbon delta4-desaturase (18:1(9Z)/16:3(4Z,7Z,10Z))
   Digalactosyldiacylglycerol (1-(9Z)-octadecenoyl,2-(7Z,10Z)-hexadecadienoyl, 18:1(9Z)/16:2(7Z,10Z)) + Oxidized ferredoxin + 4 Nicotinamide adenine dinucleotide phosphate - reduced + O2 -> Digalactosyldiacylglycerol (1-(9Z)-octadecenoyl,2-(4Z,7Z,10Z)-hexadecatrienoyl, 18:1(9Z)/16:3(4Z,7Z,10Z)) + Reduced ferredoxin + 2 H2O + 4 Nicotinamide adenine dinucleotide phosphate  (cytosol)
   Genes: TOT_040000881-t26_1-p1

102. Omega-6 desaturase (18:2(9Z,12Z)/16:3(4Z,7Z,10Z))
   Digalactosyldiacylglycerol (1-(9Z)-octadecenoyl,2-(4Z,7Z,10Z)-hexadecatrienoyl, 18:1(9Z)/16:3(4Z,7Z,10Z)) + Oxidized ferredoxin + 4 Nicotinamide adenine dinucleotide phosphate - reduced + O2 -> Digalactosyldiacylglycerol (1-(9Z,12Z)-octadecadienoyl,2-(4Z,7Z,10Z)-hexadecatrienoyl, 18:2(9Z,12Z)/16:3(4Z,7Z,10Z)) + Reduced ferredoxin + 2 H2O + 4 Nicotinamide adenine dinucleotide phosphate  (cytosol)
   Genes: TOT_040000881-t26_1-p1

103. Omega-3 desaturase (18:3(9Z,12Z,15Z)/16:3(4Z,7Z,10Z)) (DGDG)
   Digalactosyldiacylglycerol (1-(9Z,12Z)-octadecadienoyl,2-(4Z,7Z,10Z)-hexadecatrienoyl, 18:2(9Z,12Z)/16:3(4Z,7Z,10Z)) + Oxidized ferredoxin + 4 Nicotinamide adenine dinucleotide phosphate - reduced + O2 -> Digalactosyldiacylglycerol (1-(9Z,12Z,15Z)-octadecatrienoyl,2-(4Z,7Z,10Z)-hexadecatrienoyl, 18:3(9Z,12Z,15Z)/16:3(4Z,7Z,10Z)) + Reduced ferredoxin + 2 H2O + 4 Nicotinamide adenine dinucleotide phosphate  (cytosol)
   Genes: TOT_040000881-t26_1-p1

104. Digalatcosyldiacylglycerol 16-carbon delta4-desaturase (18:3(9Z,12Z,15Z)/16:4(4Z,7Z,10Z,13Z))
   Digalactosyldiacylglycerol (1-(9Z,12Z,15Z)-octadecatrienoyl,2-(4Z,7Z,10Z)-hexadecatrienoyl, 18:3(9Z,12Z,15Z)/16:3(4Z,7Z,10Z)) + Oxidized ferredoxin + 4 Nicotinamide adenine dinucleotide phosphate - reduced + O2 -> Digalactosyldiacylglycerol (1-(9Z,12Z,15Z)-octadecatrienoyl,2-(4Z,7Z,10Z,13Z)-hexadecatetraenoyl, 18:3(9Z,12Z,15Z)/16:4(4Z,7Z,10Z,13Z)) + Reduced ferredoxin + 2 H2O + 4 Nicotinamide adenine dinucleotide phosphate  (cytosol)
   Genes: TOT_040000881-t26_1-p1

105. Phosphatidylglycerol palmitate-delta3t-desaturase (18:1(11Z)/16:1(3E))
   Oxidized ferredoxin + 4 Nicotinamide adenine dinucleotide phosphate - reduced + O2 + Phosphatidylglycerol (1-(11Z)-octadecenoyl,2-hexadecanoyl, 18:1(11Z)/16:0) -> Reduced ferredoxin + 2 H2O + 4 Nicotinamide adenine dinucleotide phosphate + Phosphatidylglycerol (1-(11Z)-octadecenoyl,2-(3E)-hexadecenoyl, 18:1(11Z)/16:1(3E))  (cytosol)
   Genes: TOT_040000881-t26_1-p1

106. Stearoyl-[acyl-carrier-protein] delta9-desaturase ((9Z)-n-C18:1)
   Oxidized ferredoxin + 4 Nicotinamide adenine dinucleotide phosphate - reduced + O2 + Octadecanoyl-ACP (n-C18:0ACP) -> Reduced ferredoxin + 2 H2O + 4 Nicotinamide adenine dinucleotide phosphate + Cis-octadec-9-enoyl-[acyl-carrier protein] ((9Z)-n-C18:1)  (cytosol)
   Genes: TOT_040000881-t26_1-p1

107. 1-octadecanoyl-sn-glycerol 3-phosphate O-acyltransferase ((9Z)-C18:1) (ACP substrate)
   1-octadecanoyl-sn-glycerol 3-phosphate + Cis-octadec-9-enoyl-[acyl-carrier protein] ((9Z)-n-C18:1) -> Acyl carrier protein + 1-octadecanoyl,2-(9Z)-octadecenoyl-sn-glycerol 3-phosphate  (cytosol)
   Genes: TOT_020000716-t26_1-p1